O-glycan degradation in Lactobacillus paracasei subsp tolerans Lpl14
Subsystem of AGORA2 Lactobacillus paracasei subsp tolerans Lpl14, a genome-scale metabolic model of Lactobacillus paracasei subsp tolerans Lpl14, version 2.01. It holds 5 reactions and 4 genes.
Reactions are grouped by the subsystem they have in other AGORA2 strains.

1. GD1b synthase (GD1BS)
   CMP-N-acetyl-beta-neuraminate(2-) + ganglioside GM1 <-> CMP + GD1b + H+  (cytoplasm)
   Genes: LPL14_RS02960

2. GD2 synthase (GD2S)
   N-Acetyl-D-galactosaminyl-1,4-beta-N-acetylneuraminyl-2,3-alpha-D- galactosyl-1,4-beta-D-glucosylceramide + CMP-N-acetyl-beta-neuraminate(2-) <-> CMP + GD2 + H+  (cytoplasm)
   Genes: LPL14_RS02960

3. GQ1 synthase (GQ1S)
   CMP-N-acetyl-beta-neuraminate(2-) + GT1a <-> CMP + GQ1 + H+  (cytoplasm)
   Genes: LPL14_RS02960

4. GT1b synthase (GT1BS)
   CMP-N-acetyl-beta-neuraminate(2-) + N-acetylneuraminosyl-D-galactosyl-N-acetyl-D-galactosaminyl-(N-acetylneuraminosyl)-D-galactosyl-D-glucosylceramide dianion <-> CMP + GT1b + H+  (cytoplasm)
   Genes: LPL14_RS02960

5. Sialidase, Cytosol (Neu2) (NEU23)
   GT1b + H2O -> N-acetylneuraminate + GD1b  (cytoplasm)
   Genes: LPL14_RS08395 or WP_016372958.1 or LPL14_RS08655